Pathway: Streptomycin biosynthesis - Enterobacter sp. SGAir0187
KEGG pathway lni00521
Organism: Enterobacter sp. SGAir0187 (Prokaryotes > Bacteria > Enterobacteria > Enterobacter)
The steps and any description are KEGG's general ones. This genome's genes are matched to them by orthology.
Class: Metabolism > Biosynthesis of other secondary metabolites

[dTDP-L-Rha biosynthesis, Glc-1P => dTDP-L-Rha (module M00793, complete in this genome)]
1) D-Glucose 1-phosphate => dTDP-glucose. dTTP + D-Glucose 1-phosphate <=> Diphosphate + dTDP-glucose (R02328, EC 2.7.7.24). Catalysed by glucose-1-phosphate thymidylyltransferase: rfbA (CWR52_20470).
2) dTDP-glucose => dTDP-4-oxo-6-deoxy-D-glucose. dTDP-glucose <=> dTDP-4-oxo-6-deoxy-D-glucose + H2O (R06513, EC 4.2.1.46). Catalysed by dTDP-glucose 4,6-dehydratase: rfbB (CWR52_20460).
3) dTDP-4-oxo-6-deoxy-D-glucose <=> dTDP-4-dehydro-beta-L-rhamnose (R06514, EC 5.1.3.13). Catalysed by dTDP-4-dehydrorhamnose 3,5-epimerase: rfbC (CWR52_20475).
4) dTDP-4-dehydro-beta-L-rhamnose => dTDP-L-rhamnose. dTDP-L-rhamnose + NADP+ <=> dTDP-4-dehydro-beta-L-rhamnose + NADPH + H+ (R02777, EC 1.1.1.133). Catalysed by dTDP-4-dehydrorhamnose reductase: CWR52_20465.

[Further reactions]
- D-Glucose 1-phosphate <=> D-Glucose 6-phosphate (R08639, EC 5.4.2.2). Catalysed by phosphoglucomutase: CWR52_05970.
- 1D-myo-Inositol 3-phosphate => myo-Inositol. 1D-myo-Inositol 3-phosphate + H2O <=> myo-Inositol + Orthophosphate (R01187, EC 3.1.3.25). Catalysed by myo-inositol-1(or 4)-monophosphatase: CWR52_18345.
- myo-Inositol => 2,4,6/3,5-Pentahydroxycyclohexanone. myo-Inositol + NAD+ <=> 2,4,6/3,5-Pentahydroxycyclohexanone + NADH + H+ (R01183, EC 1.1.1.18). Catalysed by myo-inositol 2-dehydrogenase / D-chiro-inositol 1-dehydrogenase: iolG (CWR52_18630).
- D-Glucose => D-Glucose 6-phosphate. ATP + D-Glucose <=> ADP + D-Glucose 6-phosphate (R00299, EC 2.7.1.2). Catalysed by glucokinase: CWR52_19100.

[Modules complete in this genome]
- dTDP-L-Rha biosynthesis, Glc-1P => dTDP-L-Rha (M00793)
